Arginine and proline metabolism - Brucella anthropi ATCC 49188
KEGG pathway oan00330
Organism: Brucella anthropi ATCC 49188 (Prokaryotes > Bacteria > Alphaproteobacteria > Brucella)
Projected from a reference pathway through KEGG orthologs, so not all of it need apply to this organism.
Class: Metabolism > Amino acid metabolism

Proline biosynthesis, glutamate => proline (module M00015, complete in this genome):
1. L-Glutamate => L-Glutamyl 5-phosphate. ATP + L-Glutamate <=> ADP + L-Glutamyl 5-phosphate (R00239, EC 2.7.2.11). Catalysed by glutamate 5-kinase: Oant_1055.
2. L-Glutamyl 5-phosphate => L-Glutamate 5-semialdehyde. L-Glutamate 5-semialdehyde + Orthophosphate + NADP+ <=> L-Glutamyl 5-phosphate + NADPH + H+ (R03313, EC 1.2.1.41). Catalysed by glutamate-5-semialdehyde dehydrogenase: Oant_1056.
3. L-Glutamate 5-semialdehyde <=> (S)-1-Pyrroline-5-carboxylate. L-Glutamate 5-semialdehyde <=> (S)-1-Pyrroline-5-carboxylate + H2O (R03314). Non-enzymatic.
4. (S)-1-Pyrroline-5-carboxylate <=> L-Proline. L-Proline + NADP+ <=> (S)-1-Pyrroline-5-carboxylate + NADPH + H+ (R01251, EC 1.5.1.2). Catalysed by pyrroline-5-carboxylate reductase: Oant_3963.

Polyamine biosynthesis, arginine => ornithine => putrescine (module M00134, complete in this genome):
1. L-Arginine => L-Ornithine. L-Arginine + H2O <=> L-Ornithine + Urea (R00551, EC 3.5.3.1). Catalysed by arginase: Oant_1470.
2. L-Ornithine => Putrescine. L-Ornithine <=> Putrescine + CO2 (R00670, EC 4.1.1.17). Catalysed by ornithine decarboxylase: Oant_4245.

Proline degradation, proline => glutamate (module M00970, complete in this genome):
1. L-Proline => (S)-1-Pyrroline-5-carboxylate. L-Proline + Quinone <=> (S)-1-Pyrroline-5-carboxylate + Hydroquinone (R01253, EC 1.5.5.2). Catalysed by RHH-type transcriptional regulator, proline utilization regulon repressor / proline dehydrogenase / delta 1-pyrroline-5-carboxylate dehydrogenase: Oant_3846.
2. (S)-1-Pyrroline-5-carboxylate <=> L-Glutamate 5-semialdehyde. L-Glutamate 5-semialdehyde <=> (S)-1-Pyrroline-5-carboxylate + H2O (R03314). Non-enzymatic.
3. L-Glutamate 5-semialdehyde => L-Glutamate. L-Glutamate 5-semialdehyde + NADP+ + H2O <=> L-Glutamate + NADPH + H+ (R13148, EC 1.2.1.88). Catalysed by RHH-type transcriptional regulator, proline utilization regulon repressor / proline dehydrogenase / delta 1-pyrroline-5-carboxylate dehydrogenase: Oant_3846.

Further reactions:
- Agmatine => Putrescine. Agmatine + H2O <=> Putrescine + Urea (R01157, EC 3.5.3.11). Catalysed by agmatinase: Oant_2499, Oant_4509.
- N4-Acetylaminobutanal => 4-Acetamidobutanoate. N4-Acetylaminobutanal + NAD+ + H2O <=> 4-Acetamidobutanoate + NADH + H+ (R05050, EC 1.2.1.3). Catalysed by aldehyde dehydrogenase (NAD+): Oant_1286, Oant_2836, Oant_3782.
- gamma-L-Glutamylputrescine => gamma-Glutamyl-gamma-aminobutyraldehyde. gamma-L-Glutamylputrescine + H2O + Oxygen <=> gamma-Glutamyl-gamma-aminobutyraldehyde + Ammonia + Hydrogen peroxide (R07415, EC 1.4.3.-). Catalysed by gamma-glutamylputrescine oxidase: Oant_3264, Oant_3937.
- (S)-1-Pyrroline-5-carboxylate <=> L-Proline. L-Proline + NAD+ <=> (S)-1-Pyrroline-5-carboxylate + NADH + H+ (R01248, EC 1.5.1.2). Catalysed by pyrroline-5-carboxylate reductase: Oant_3963.
- 4-Guanidinobutanamide => 4-Guanidinobutanoate. 4-Guanidinobutanamide + H2O <=> 4-Guanidinobutanoate + Ammonia (R03180, EC 3.5.1.4). Catalysed by amidase: Oant_3309, Oant_4246.
- Agmatine => N-Carbamoylputrescine. Agmatine + H2O <=> N-Carbamoylputrescine + Ammonia (R01416, EC 3.5.3.12). Catalysed by agmatine deiminase: Oant_1048.
- 4-Aminobutyraldehyde => 4-Aminobutanoate. 4-Aminobutyraldehyde + NADP+ + H2O <=> 4-Aminobutanoate + NADPH + H+ (R01986, EC 1.2.1.3). Catalysed by aldehyde dehydrogenase (NAD+): Oant_1286, Oant_2836, Oant_3782.
- 4-Aminobutyraldehyde => 4-Aminobutanoate. 4-Aminobutyraldehyde + NAD+ + H2O <=> 4-Aminobutanoate + NADH + H+ (R02549, EC 1.2.1.19, 1.2.1.3). Catalysed by aldehyde dehydrogenase (NAD+): Oant_1286, Oant_2836, Oant_3782; aminobutyraldehyde dehydrogenase: Oant_2792.
- Carboxyspermidine => Spermidine. Carboxyspermidine <=> Spermidine + CO2 (R09081, EC 4.1.1.96). Catalysed by carboxynorspermidine decarboxylase: Oant_0437.
- Creatinine <=> Creatine. Creatinine + H2O <=> Creatine (R01884, EC 3.5.2.10). Catalysed by creatinine amidohydrolase: Oant_1374, Oant_3869.
- Creatinine => N-Methylhydantoin. Creatinine + H2O <=> N-Methylhydantoin + Ammonia (R02922, EC 3.5.4.21). Catalysed by cytosine/creatinine deaminase: Oant_3311, Oant_3872.
- N-Methylhydantoin <=> N-Carbamoylsarcosine. ATP + N-Methylhydantoin + 2 H2O <=> ADP + Orthophosphate + N-Carbamoylsarcosine (R03187, EC 3.5.2.14). Catalysed by N-methylhydantoinase A: Oant_4581; N-methylhydantoinase B: Oant_4582.
- L-Glutamate 5-semialdehyde => L-Glutamate. L-Glutamate 5-semialdehyde + NAD+ + H2O <=> L-Glutamate + NADH + H+ (R00245, EC 1.2.1.88). Catalysed by RHH-type transcriptional regulator, proline utilization regulon repressor / proline dehydrogenase / delta 1-pyrroline-5-carboxylate dehydrogenase: Oant_3846.
- (S)-1-Pyrroline-5-carboxylate => L-Glutamate. (S)-1-Pyrroline-5-carboxylate + NAD+ + 2 H2O <=> L-Glutamate + NADH + H+ (R00707, EC 1.2.1.88). Catalysed by RHH-type transcriptional regulator, proline utilization regulon repressor / proline dehydrogenase / delta 1-pyrroline-5-carboxylate dehydrogenase: Oant_3846.
- L-1-Pyrroline-3-hydroxy-5-carboxylate => Hydroxyproline. Hydroxyproline + NAD+ <=> L-1-Pyrroline-3-hydroxy-5-carboxylate + NADH + H+ (R03291, EC 1.5.1.2). Catalysed by pyrroline-5-carboxylate reductase: Oant_3963.
- L-1-Pyrroline-3-hydroxy-5-carboxylate => Hydroxyproline. Hydroxyproline + NADP+ <=> L-1-Pyrroline-3-hydroxy-5-carboxylate + NADPH + H+ (R03293, EC 1.5.1.2). Catalysed by pyrroline-5-carboxylate reductase: Oant_3963.
- L-4-Hydroxyglutamate semialdehyde => L-erythro-4-Hydroxyglutamate. L-erythro-4-Hydroxyglutamate + NADH + H+ <=> L-4-Hydroxyglutamate semialdehyde + NAD+ + H2O (R05051, EC 1.2.1.88). Catalysed by RHH-type transcriptional regulator, proline utilization regulon repressor / proline dehydrogenase / delta 1-pyrroline-5-carboxylate dehydrogenase: Oant_3846.
- L-erythro-4-Hydroxyglutamate => (4R)-4-Hydroxy-2-oxoglutarate. L-erythro-4-Hydroxyglutamate + 2-Oxoglutarate <=> (4R)-4-Hydroxy-2-oxoglutarate + L-Glutamate (R05052, EC 2.6.1.1). Catalysed by aspartate aminotransferase: Oant_1672, Oant_4025.
- L-erythro-4-Hydroxyglutamate => (4R)-4-Hydroxy-2-oxoglutarate. D-Aspartate + (4R)-4-Hydroxy-2-oxoglutarate <=> Oxaloacetate + L-erythro-4-Hydroxyglutamate (R05053, EC 2.6.1.21). Catalysed by D-alanine transaminase: Oant_1427, Oant_3562, Oant_4609.
- L-1-Pyrroline-3-hydroxy-5-carboxylate => L-erythro-4-Hydroxyglutamate. L-1-Pyrroline-3-hydroxy-5-carboxylate + NAD+ + 2 H2O <=> L-erythro-4-Hydroxyglutamate + NADH + H+ (R04444, EC 1.2.1.88). Catalysed by RHH-type transcriptional regulator, proline utilization regulon repressor / proline dehydrogenase / delta 1-pyrroline-5-carboxylate dehydrogenase: Oant_3846.
- L-1-Pyrroline-3-hydroxy-5-carboxylate => L-erythro-4-Hydroxyglutamate. L-1-Pyrroline-3-hydroxy-5-carboxylate + NADP+ + 2 H2O <=> L-erythro-4-Hydroxyglutamate + NADPH + H+ (R04445, EC 1.2.1.88). Catalysed by RHH-type transcriptional regulator, proline utilization regulon repressor / proline dehydrogenase / delta 1-pyrroline-5-carboxylate dehydrogenase: Oant_3846.
- L-Ornithine <=> L-Proline. L-Ornithine <=> L-Proline + Ammonia (R00671, EC 4.3.1.12). Catalysed by ornithine cyclodeaminase: Oant_1471.
- Peptide => L-Proline. Peptide + H2O <=> L-Proline + Peptide (R00135, EC 3.4.11.5). Catalysed by proline iminopeptidase: Oant_0407, Oant_3085.
- trans-3-Hydroxy-L-proline => 1-Pyrroline-2-carboxylate. trans-3-Hydroxy-L-proline <=> 1-Pyrroline-2-carboxylate + H2O (R04374, EC 4.2.1.77). Catalysed by trans-L-3-hydroxyproline dehydratase: Oant_0439.
- Carboxynorspermidine => Norspermidine. Carboxynorspermidine <=> Norspermidine + CO2 (R09082, EC 4.1.1.96). Catalysed by carboxynorspermidine decarboxylase: Oant_0437.

Modules complete in this genome:
- Polyamine biosynthesis, arginine => ornithine => putrescine (M00134)
- Proline biosynthesis, glutamate => proline (M00015)
- Proline degradation, proline => glutamate (M00970)
